Clostridioides difficile 630_GCF_000009205.2.seed (wupeng1998/PEAR): Exchange and demand reactions
Organism: Clostridioides difficile 630
90 reactions.

Boundary reactions, extracellular, leaves the system: L-methionine R-oxide; Pb; Salicin; Cd2+; Cbl; GLUM; D-Fructose; Glycerol-3-phosphate; L-Glutamate; D-Mannitol; chromate; (R)-3-Hydroxybutanoate; L-Arginine; Ornithine; hexanesulfonate; Maltose; L-Methionine; Sucrose; ethanesulfonate; Dulcose; Taurine; 2-keto-3-deoxygluconate; Spermidine; Xylose; Ferrichrome; D-Methionine; L-Aspartate; N-Acetyl-D-glucosamine; L-Alanine; Gly-Cys; Ursin; Putrescine; XAN; Allantoin; Riboflavin; Amylotriose; Sorbitol; D-Alanine; Cytosine; D-Mannose; Thiamin; Isethionate; butanesulfonate; L-Tryptophan; Formate; L-Methionine S-oxide; Hg2+; Aminoethanol; L-Cysteate; MOPS; TRHL; D-Ribose; Sulfoacetate; Maltohexaose; BIOT; Vitamin B12; methanesulfonate; Uracil; LACT; CELB; Calomide; alpha-Mannosylglycerate; Methanol; CO2; Enterobactin; Fe-enterochlin.

Boundary reactions, extracellular, both ways: Na+; Cu2+; H+; Ni2+; Phosphate; Molybdate; K+; Fe2+; Co2+; Cl-; D-Glucose; Mg; H2O; fe3; O2; Mn2+; Zn2+; Ca2+.

Boundary reactions, cytosol, leaves the system: Biomass; glycogen(n-1); 5'-Deoxyadenosine; p-Cresol.

Boundary reactions, cytosol, enters the system: S-Adenosyl-4-methylthio-2-oxobutanoate.

Boundary reactions, extracellular, enters the system: 5'-Deoxyadenosine.